Galactose metabolism in an organism or community that the file does not name
Subsystem of CL_bin_27_pep (JianfengLiu1/Biohydrogen_GEMs_iMeta), a genome-scale metabolic model of an organism or community that the file does not name. It holds 3 reactions and 2 genes.
The model file names no subsystems; reactions are grouped by the subsystem or pathway that their identifiers have in BiGG, VMH, KEGG or MetaCyc, so a group may be only a fragment of its pathway.

reaction | equation | compartment | EC | gene rule | PMID
CT6PT | CTP + D-Tagatose 6-phosphate → CDP + H+ + D-Tagatose 1,6-biphosphate | cytosol | - | CL_bin_27_GM000298 | -
GALM2: Aldose 1-epimerase (galactose) | Beta D-Galactose → D-Galactose | cytosol | 5.1.3.3 | CL_bin_27_GM000892 | -
UT6PT | D-Tagatose 6-phosphate + UTP → H+ + D-Tagatose 1,6-biphosphate + UDP | cytosol | - | CL_bin_27_GM000298 | -

Genes: CL_bin_27_GM000298, CL_bin_27_GM000892